One subsystem of Path2Models BMID000000140274, a genome-scale metabolic model of Dehalococcoides sp. (strain VS): 8 reactions and 4 genes.
The model assigns no subsystems; reactions are grouped by the KEGG pathway of their KEGG reaction, so a group may be only a fragment of its pathway. Arrows are two-way because the pipeline did not curate directions.

- H(+) + AMP + Holo-[carboxylase] <=> biotinyl-5'-AMP + Apo-[carboxylase] in the intracellular. Biotinyl-5'-AMP:apo-[carboxylase] ligase (AMP-forming) (EC 6.3.4.10, 6.3.4.11, 6.3.4.15, 6.3.4.9), encoded by DhcVS_753. KEGG R05145.
- H(+) + ATP + biotin <=> diphosphate(3-) + biotinyl-5'-AMP in the intracellular. biotin:CoA ligase (AMP-forming) (EC 6.2.1.11, 6.3.4.10, 6.3.4.11, 6.3.4.15, 6.3.4.9), encoded by DhcVS_753. KEGG R01074.
- H(+) + NADPH + 3-Ketoglutaryl-[acp] methyl ester <=> NADP(+) + 3-Hydroxyglutaryl-[acp] methyl ester in the intracellular. 3-hydroxyglutaryl-[acp]-methyl-ester:NADP+ oxidoreductase (EC 1.1.1.100), encoded by DhcVS_1060. KEGG R10116.
- H(+) + NADPH + Enoylglutaryl-[acp] methyl ester <=> NADP(+) + Glutaryl-[acp] methyl ester in the intracellular. glutaryl-[acp]-methyl-ester:NADP+ oxidoreductase (EC 1.3.1.10), encoded by DhcVS_1055. KEGG R10118.
- CO(2) + holo-[acyl-carrier protein] + 3-Ketopimeloyl-[acp] methyl ester <=> carboxyacetyl-[acyl-carrier protein] + Glutaryl-[acp] methyl ester in the intracellular. glutaryl-[acp]-methyl-ester:malonyl-[acyl-carrier protein] C-acyltransferase (decarboxylating) (EC 2.3.1.179, 2.3.1.41), encoded by DhcVS_836. KEGG R10119.
- CO(2) + holo-[acyl-carrier protein] + 3-Ketoglutaryl-[acp] methyl ester <=> carboxyacetyl-[acyl-carrier protein] + Malonyl-[acp] methyl ester in the intracellular. malonyl-[acyl-carrier protein]-methyl-ester:malonyl-[acyl-carrier protein] C-acyltransferase (EC 2.3.1.179, 2.3.1.41), encoded by DhcVS_836. KEGG R10115.
- H(+) + NADPH + 3-Ketopimeloyl-[acp] methyl ester <=> NADP(+) + 3-Hydroxypimeloyl-[acp] methyl ester in the intracellular. 3-hydroxypimeloyl-[acp]-methyl-ester:NADP+ oxidoreductase (EC 1.1.1.100), encoded by DhcVS_1060. KEGG R10120.
- H(+) + NADPH + Enoylpimeloyl-[acp] methyl ester <=> Pimelyl-[acyl-carrier protein] methyl ester + NADP(+) in the intracellular. pimelyl-[acyl-carrier protein]-methyl-ester:NADP+ oxidoreductase (EC 1.3.1.10), encoded by DhcVS_1055. KEGG R10122.

Subsystem: Biotin metabolism